Purine and Pyrimidine Biosynthesis in Homo sapiens
Subsystem of Generic genome-scale metabolic model of Homo sapiens (vttresearch/Comp2GPR), a genome-scale metabolic model of Homo sapiens. It holds 22 reactions and 19 genes.
The model file names no subsystems; reactions are grouped by the subsystem or pathway that their identifiers have in BiGG, VMH, KEGG or MetaCyc, so a group may be only a fragment of its pathway.

reaction | equation | compartment | EC | gene rule | PMID
UTP:L-glutamine amido-ligase (ADP-forming) | ATP + glutamine + H2O + UTP → ADP + CTP + glutamate + 2 H+ + Pi | cytosol | 6.3.4.2 | CTPS2 or CTPS1 | 16820675, 932036
phosphoribosyl pyrophosphate amidotransferase (glutamine) | glutamine + H2O + PRPP → 5-phosphoribosylamine + glutamate + PPi | cytosol | 2.4.2.14 | PPAT | 447621, 8380692
5-Phospho-D-ribosylamine:glycine ligase (ADP-forming) | 5-phosphoribosylamine + ATP + glycine → ADP + GAR + H+ + Pi | cytosol | 6.3.4.13 | GART | 8299947
10-formyltetrahydrofolate:5'-phosphoribosylglycinamide formyltransferase | 10-formyl-THF + GAR → H+ + N-formyl-GAR + THF | cytosol | 2.1.2.2 | GART | 11381136, 4084560, 9265631
5'-Phosphoribosylformylglycinamide:L-glutamine amido-ligase (ADP-forming) | ATP + glutamine + H2O + N-formyl-GAR → 5-phosphoribosylformylglycinamidine + ADP + glutamate + H+ + Pi | cytosol | 6.3.5.3 | PFAS | 6722784
2-(Formamido)-N1-(5-phosphoribosyl)acetamidine cyclo-ligase (ADP-forming) | 5-phosphoribosylformylglycinamidine + ATP → ADP + AIR + 2 H+ + Pi | cytosol | 6.3.3.1 | GART | 4084560
phosphoribosylaminoimidazolecarboxamide formyltransferase (10-formyl-THF) | 10-formyl-THF + AICAR ⇌ FAICAR + THF | cytosol | 2.1.2.3 | ATIC | 11381136
IMP 1,2-hydrolase (decyclizing) | FAICAR ⇌ H2O + IMP | cytosol | 3.5.4.10 | ATIC | 8567683, 9332377
IMP:NAD+ oxidoreductase | H2O + IMP + NAD+ → H+ + NADH + xanthosine-5-phosphate | cytosol | 1.1.1.205 | IMPDH2 or IMPDH1 | 4371273
Xanthosine-5'-phosphate:L-glutamine amido-ligase (AMP-forming) | ATP + glutamine + H2O + xanthosine-5-phosphate → AMP + glutamate + GMP + 2 H+ + PPi | cytosol | 6.3.5.2 | GMPS | 3436958, 6260205, 8089153
inosine-5'-phosphate:NADP+ oxidoreductase (aminating) | GMP + H+ + NADPH → IMP + NADP+ + NH3 | cytosol | 1.7.1.7 | GMPR2 or GMPR | 12009299, 12669231
IMP:L-aspartate ligase (GDP-forming) | aspartate + GTP + IMP → adenylosuccinate + GDP + 2 H+ + Pi | cytosol | 6.3.4.4 | ADSS2 or ADSS1 | 1592113
N6-(1,2-dicarboxyethyl)AMP AMP-lyase (fumarate-forming) | AMP + fumarate ⇌ adenylosuccinate | cytosol | 4.3.2.2 | TNRC6B or ADSL | 1872474
Xanthosine-5'-phosphate:ammonia ligase (AMP-forming) | ATP + NH3 + xanthosine-5-phosphate → AMP + GMP + H+ + PPi | cytosol | 6.3.5.2 | GMPS | 6260205, 6698284, 7559506, 7706277, 8089153
Orotidine-5'-phosphate:diphosphate phospho-alpha-D-ribosyl-transferase | orotate + PRPP → orotidine-5-phosphate + PPi | cytosol | 2.4.2.10 | UMPS | 6338005
orotidine-5'-phosphate carboxy-lyase (UMP-forming) | H+ + orotidine-5-phosphate → CO2 + UMP | cytosol | 4.1.1.23 | UMPS | 856170, 8631878, 9042911
(S)-dihydroorotate amidohydrolase | (S)-dihydroorotate + H2O ⇌ H+ + N-carbamoyl-L-aspartate | cytosol | 3.5.2.3 | CAD | 2903106, 4831620
carbamoyl-phosphate:L-aspartate carbamoyltransferase | H+ + N-carbamoyl-L-aspartate + Pi ⇌ aspartate + carbamoyl-phosphate | cytosol | 2.1.3.2 | CAD | 13319326, 29209
1-(5-Phosphoribosyl)-5-amino-4-carboxyimidazole:L-aspartate ligase (ADP-forming) | 5-phosphoribosyl-4-carboxy-5-aminoimidazole + aspartate + ATP → ADP + H+ + Pi + SAICAR | cytosol | 6.3.2.6 | PAICS | 17224163
1-(5'-Phosphoribosyl)-5-amino-4-(N-succinocarboxamide)-imidazole AMP-lyase | AICAR + fumarate ⇌ SAICAR | cytosol | 4.3.2.2 | ADSL | 1872474
transport of dihydrofolate (cytosol to lysosome) | dihydrofolate [cytosol] ⇌ dihydrofolate [lysosome] | several | - | - | -
solute carrier (acetyl-CoA) | acetyl-CoA + GT3 → 9-O-acetylated-GT3 + CoA | Golgi apparatus | - | SLC33A1 | -

Genes: UMPS, ATIC, IMPDH2, IMPDH1, ADSS2, ADSS1, GMPS, CAD, CTPS2, CTPS1, PPAT, TNRC6B, ADSL, GMPR2, GMPR, GART, PFAS, PAICS, SLC33A1